One subsystem of AGORA2 Enterococcus faecium E0688, a genome-scale metabolic model of Enterococcus faecium E0688, version 2.01: 6 reactions and 6 genes.

1. glutamate racemase, EC 5.1.1.3
   D-Glutamate <=> L-glutamate  (cytosol)
   Genes: 1138887.3.38.peg

2. L-Alanine Transaminase, EC 2.6.1.2
   2-Oxoglutarate + L-alanine <=> L-glutamate + Pyruvate  (cytosol)
   Genes: 1138887.3.1095.peg

3. Glutamine Synthetase, EC 6.3.1.2
   ATP + L-glutamate + Ammonium => ADP + L-glutamine + H+ + phosphate  (cytosol)
   Genes: 1138887.3.1458_18.peg

4. glutaminase, EC 1.4.1.13, 1.4.7.1, 3.5.1.2, 3.5.1.38, 4.3.3.6, 6.3.4.2, 6.3.5.2, 6.3.5.4, 6.3.5.5
   L-glutamine + H2O => L-glutamate + Ammonium  (cytosol)
   Genes: 1138887.3.216.peg

5. Glutamate Decarboxylase, EC 4.1.1.15
   L-glutamate + H+ => 4-Aminobutanoate + CO2  (cytosol)
   Genes: OGM_RS11895

6. glutamate dehydrogenase (NADP), EC 1.4.1.4
   L-glutamate + H2O + NADP+ <=> 2-Oxoglutarate + H+ + NADPH + Ammonium  (cytosol)
   Genes: 1138887.3.500_8.peg

Subsystem: Glutamate metabolism